One subsystem of Generated by homology with MetaCyc database (JunGeng/Microbiota-D3), a genome-scale metabolic model of Streptococcus equinus: 3 reactions and 3 genes.

1. isopentenyl-diphosphate Delta-isomerase;isopentenyl-diphosphate delta-isomerase;isopentenyl diphosphate isomerase;isopentenyl pyrophosphate isomerase;IPP isomerase, EC 5.3.3.2
   isopentenyl diphosphate <-> dimethylallyl diphosphate  (system)
   Genes: WP_045797843.1

2. 1-deoxy-D-xylulose-5-phosphate synthase;1-deoxy-D-xylulose 5-phosphate synthase;1-deoxyxylulose-5-phosphate synthase, EC 2.2.1.7
   D-glyceraldehyde 3-phosphate + H+ + pyruvate -> CO2 + 1-deoxy-D-xylulose 5-phosphate  (system)
   Genes: WP_045797817.1

3. 4-(cytidine 5'-diphospho)-2-C-methyl-D-erythritol kinase;4-diphosphocytidyl-2-C-methyl-D-erythritol kinase, EC 2.7.1.148
   4-(cytidine 5'-diphospho)-2-C-methyl-D-erythritol + ATP -> 2-phospho-4-(cytidine 5'-diphospho)-2-C-methyl-D-erythritol + ADP + H+  (system)
   Genes: WP_045798334.1

Subsystem: methylerythritol phosphate pathway I